RA5 (SystemsBioinformatics/pub-data): Glutathione metabolism
Organism: Pseudomonas putida KT2440
9 reactions and 9 genes.

1. glutathione:NADP+ oxidoreductase (R00115), EC 1.8.1.7
   NADPH + H+ + Glutathione disulfide => NADP+ + 2 Glutathione  (system)
   Genes: PP_3819

2. glutathione gamma-glutamylaminopeptidase (R00494), EC 3.4.19.13
   H2O + Glutathione <=> L-Glutamate + Cys-Gly  (system)
   Genes: PP_3535 or PP_4659

3. L-glutamate:L-cysteine gamma-ligase (ADP-forming) (R00894), EC 6.3.2.2
   ATP + L-Glutamate + L-Cysteine <=> ADP + Orthophosphate + gamma-L-Glutamyl-L-cysteine  (system)
   Genes: PP_0243

4. gamma-L-glutamyl-L-cysteine:glycine ligase (ADP-forming) (R00497), EC 6.3.2.3
   ATP + Glycine + gamma-L-Glutamyl-L-cysteine <=> ADP + Orthophosphate + Glutathione  (system)
   Genes: PP_4993

5. glutathione:L-amino-acid 5-glutamyltransferase (R01262), EC 2.3.2.2
   Glutathione + L-Amino acid => Cys-Gly + (5-L-Glutamyl)-L-amino acid  (system)
   Genes: PP_3535 or PP_4659

6. L-cysteinylglycine dipeptidase (R00899), EC 3.4.11.1, 3.4.11.2, 3.4.11.23, 3.4.13.-
   H2O + Cys-Gly <=> Glycine + L-Cysteine  (system)
   Genes: PP_0980 or PP_2017

7. Isocitrate:NADP+ oxidoreductase (decarboxylating) (R00267), EC 1.1.1.42
   NADP+ + Isocitrate <=> NADPH + CO2 + 2-Oxoglutarate + H+  (system)
   Genes: PP_4011 or PP_4012

8. (5-glutamyl)-peptide:amino-acid 5-glutamyltransferase (R03916), EC 2.3.2.2
   H2O + R-S-Glutathione => L-Glutamate + R-S-Cysteinylglycine  (system)
   Genes: PP_3535 or PP_4659

9. rxn12003 (R04951), EC 3.4.11.1, 3.4.11.2, 3.4.11.23, 3.4.13.-
   H2O + R-S-Cysteinylglycine => Glycine + S-Substituted L-cysteine  (system)
   Genes: PP_0980 or PP_2017